One subsystem of Path2Models BMID000000142807, a genome-scale metabolic model of Lactobacillus brevis KB290: 1 reaction and 1 gene.
The model assigns no subsystems; reactions are grouped by the KEGG pathway of their KEGG reaction, so a group may be only a fragment of its pathway. Arrows are two-way because the pipeline did not curate directions.

- CoA + 3-oxohexanoyl-CoA <=> acetyl-CoA(4-) + butanoyl-CoA in the intracellular. butanoyl-CoA:acetyl-CoA C-butanoyltransferase (EC 2.3.1.155, 2.3.1.16, 2.3.1.9), encoded by LVISKB_2289. KEGG R01177.

Subsystem: Fatty acid elongation